A KEGG organism pathway
Organism: Acinetobacter baumannii BJAB0868 (Prokaryotes > Bacteria > other Gammaproteobacteria > Acinetobacter)
Derived from the reference map by orthology, which does not show that the pathway is active here.
Only part of this genome's gene assignments is listed here.

## Reaction sequence 1
1) L-Glutamate => gamma-L-Glutamyl-L-cysteine. ATP + L-Glutamate + L-Cysteine <=> ADP + Orthophosphate + gamma-L-Glutamyl-L-cysteine (R00894, EC 6.3.2.2). Catalysed by glutamate---cysteine ligase: BJAB0868_03615.
2) gamma-L-Glutamyl-L-cysteine => Glutathione. ATP + gamma-L-Glutamyl-L-cysteine + Glycine <=> ADP + Orthophosphate + Glutathione (R00497, EC 6.3.2.3). Catalysed by glutathione synthase: BJAB0868_03584.

## Further reactions
* 5-Oxoproline => L-Glutamate. ATP + 5-Oxoproline + 2 H2O <=> ADP + Orthophosphate + L-Glutamate (R00251, EC 3.5.2.9). Catalysed by 5-oxoprolinase (ATP-hydrolysing) subunit A: BJAB0868_01383.
* Glutathione => Glutathione disulfide. Hydrogen peroxide + 2 Glutathione <=> Glutathione disulfide + 2 H2O (R00274, EC 1.11.1.9). Catalysed by glutathione peroxidase: BJAB0868_00199, BJAB0868_01624.
* Glutathione => Cys-Gly + L-Glutamate. Glutathione + H2O <=> Cys-Gly + L-Glutamate (R00494, EC 3.4.19.13). Catalysed by gamma-glutamyltranspeptidase / glutathione hydrolase: BJAB0868_00920.
* Cys-Gly => Glycine + L-Cysteine. Cys-Gly + H2O <=> L-Cysteine + Glycine (R00899, EC 3.4.11.1, 3.4.11.2). Catalysed by leucyl aminopeptidase: BJAB0868_00299; aminopeptidase N: BJAB0868_02330.
* Glutathione + L-Amino acid => (5-L-Glutamyl)-L-amino acid + Cys-Gly. Glutathione + L-Amino acid <=> Cys-Gly + (5-L-Glutamyl)-L-amino acid (R01262, EC 2.3.2.2). Catalysed by gamma-glutamyltranspeptidase / glutathione hydrolase: BJAB0868_00920.
* RX + Glutathione => R-S-Glutathione. RX + Glutathione <=> Halide + R-S-Glutathione (R03522, EC 2.5.1.18). Catalysed by glutathione S-transferase: BJAB0868_00178, BJAB0868_00462, BJAB0868_01292, BJAB0868_01295, BJAB0868_01566, BJAB0868_01646, BJAB0868_02329, BJAB0868_03184, BJAB0868_03710.
* R-S-Glutathione => R-S-Cysteinylglycine + L-Glutamate. R-S-Glutathione + H2O <=> R-S-Cysteinylglycine + L-Glutamate (R03916, EC 2.3.2.2). Catalysed by gamma-glutamyltranspeptidase / glutathione hydrolase: BJAB0868_00920.
* R-S-Cysteinylglycine => S-Substituted L-cysteine + Glycine. R-S-Cysteinylglycine + H2O <=> S-Substituted L-cysteine + Glycine (R04951, EC 3.4.11.1, 3.4.11.2). Catalysed by leucyl aminopeptidase: BJAB0868_00299; aminopeptidase N: BJAB0868_02330.
* NADP+ => NADPH. Isocitrate + NADP+ <=> 2-Oxoglutarate + CO2 + NADPH + H+ (R00267, EC 1.1.1.42). Catalysed by isocitrate dehydrogenase: BJAB0868_02723, BJAB0868_02725.

The pathway described above: Glutathione metabolism - Acinetobacter baumannii BJAB0868
KEGG pathway abaj00480
Class: Metabolism > Metabolism of other amino acids

## Modules complete in this genome
* Glutathione biosynthesis, glutamate => glutathione (M00118)
